BH (cumbof/muODE): N-acetyl-D-galactosamine degradation
Organism: an organism or community that the file does not name
4 reactions and 5 genes.

- H2O + N-Acetyl-D-glucosamine 6-phosphate → Acetate + D-Glucosamine phosphate in the cytosol. N-Acetyl-D-glucosamine-6-phosphate amidohydrolase (EC 3.5.1.25), encoded by CP136423_1_3055. KEGG R02059; MetaNetX MNXR95528.
- H2O + N-Acetyl-D-galactosamine 6-phosphate ⇌ Acetate + D-Galactosamine 6-phosphate in the cytosol. N-Acetyl-D-galactosamine 6-phosphate amidohydrolase (EC 3.5.1.25), encoded by CP136423_1_3055. KEGG R05168; MetaNetX MNXR109369.
- ATP + D-Tagatose 6-phosphate → H+ + ADP + D-Tagatose 1,6-biphosphate in the cytosol. ATP:D-tagatose-6-phosphate 1-phosphotransferase (EC 2.7.1.11), encoded by CP136423_1_1478 or CP136423_1_2987 or CP136423_1_44. KEGG R03236; MetaNetX MNXR102509.
- D-Tagatose 1,6-biphosphate ⇌ Glycerone-phosphate + Glyceraldehyde3-phosphate in the cytosol. D-tagatose 1,6-bisphosphate D-glyceraldehyde-3-phosphate-lyase (glycerone-phosphate-forming) (EC 4.1.2.40), encoded by CP136423_1_1477. KEGG R01069; MetaNetX MNXR104798.

Genes: CP136423_1_1477, CP136423_1_3055, CP136423_1_1478, CP136423_1_2987, CP136423_1_44